One subsystem of Lactobacillus casei subsp. casei ATCC 393 (Tjmoutinho/Lactobacillus), a genome-scale metabolic model of Lacticaseibacillus casei DSM 20011 = JCM 1134 = ATCC 393: 9 reactions and 13 genes.
The model file names no subsystems; reactions are grouped by the subsystem or pathway that their identifiers have in BiGG, VMH, KEGG or MetaCyc, so a group may be only a fragment of its pathway.

1. maltose glucohydrolase, EC 3.2.1.20
   H2O + Maltose -> 2 D-Glucose  (cytosol)
   Genes: 219334_._4_._peg_._283 or (219334_._4_._peg_._2498 or 219334_._4_._peg_._2499 or 219334_._4_._peg_._2573)

2. alpha,alpha-Trehalose:orthophosphate beta-D-glucosyltransferase, EC 2.4.1.64
   Phosphate + TRHL <-> D-Glucose + beta-D-Glucose 1-phosphate  (cytosol)
   Genes: 219334_._4_._peg_._890

3. Maltose:phosphate 1-beta-D-glucosyltransferase, EC 2.4.1.8
   Phosphate + Maltose <-> D-Glucose + beta-D-Glucose 1-phosphate  (cytosol)
   Genes: 219334_._4_._peg_._890

4. alpha,alpha-Trehalose-6-phosphate phosphoglucohydrolase, EC 3.2.1.122, 3.2.1.93
   H2O + Trehalose 6-phosphate <-> D-Glucose + D-glucose-6-phosphate  (cytosol)
   Genes: 219334_._4_._peg_._285 or 219334_._4_._peg_._286 or 219334_._4_._peg_._430

5. beta-D-Glucose 1-phosphate 1,6-phosphomutase, EC 5.4.2.6
   beta-D-Glucose 1-phosphate <-> beta-D-Glucose 6-phosphate  (cytosol)
   Genes: 219334_._4_._peg_._891 or 219334_._4_._peg_._891

6. ATP:alpha-D-glucose-1-phosphate adenylyltransferase, EC 2.7.7.27
   ATP + Glucose-1-phosphate <-> PPi + ADPglucose  (cytosol)
   Genes: 219334_._4_._peg_._1879 and 219334_._4_._peg_._1880

7. cellobiose glucohydrolase, EC 3.2.1.21
   H2O + CELB -> 2 beta-D-Glucose  (cytosol)
   Genes: 219334_._4_._peg_._514

8. 3-phospho-D-glyceroyl-phosphate:alpha-D-glucose-1-phosphate 6-phosphotransferase, EC 2.7.1.106
   H+ + Glucose-1-phosphate + 1,3-Bisphospho-D-glycerate <-> 3-Phosphoglycerate + alpha-D-glucose-1,6-biphosphate  (cytosol)
   Genes: 219334_._4_._peg_._1266

9. cellobiose glucohydrolase, EC 3.2.1.21, 3.2.1.74
   H2O + CELB -> 2 D-Glucose  (cytosol)
   Genes: 219334_._4_._peg_._514

Subsystem: Starch and sucrose metabolism